Nicotinate and nicotinamide metabolism in Homo sapiens
Subsystem of LIHC (SysBioChalmers/EnzymeConstrained_humanModels), a genome-scale metabolic model of Homo sapiens. It holds 31 reactions and 49 genes.

- isocitrate + NADP+ → AKG + CO2 + NADPH in the peroxisome. HMR_0712 (EC 1.1.1.42), encoded by IDH1 or IDH2. PMID 15173171, 10521434.
- 2 ferricytochrome B5 + H+ + NADH ⇌ 2 ferrocytochrome B5 + NAD+ in the cytosol. HMR_3992 (EC 1.6.2.2), encoded by CYB5R4 or CYB5R3 or CYB5R1 or CYB5R2 or CYB5R5. PMID 2500149, 6841358, 7294831, 8143727.
- 3-hydroxyanthranilate + O2 → 2-amino-3-carboxymuconate semialdehyde + H+ in the cytosol. HMR_4228 (EC 1.13.11.6), encoded by HAAO. PMID 12007609.
- H2O + NAD+ → AMP + 2 H+ + nicotinamide D-ribonucleotide in the cytosol. HMR_4263 (EC 3.6.1.22), encoded by NUDT12.
- nicotinamide D-ribonucleotide + PPi ⇌ H+ + nicotinamide + PRPP in the cytosol. HMR_4262 (EC 2.4.2.12), encoded by NAMPT. PMID 12555668, 1443581, 14612543, 4344987, 6176238.
- nicotinamide + SAM → 1-methylnicotinamide + SAH in the cytosol. HMR_7676 (EC 2.1.1.1), encoded by NNMT.
- H+ + nicotinamide + ribose-1-phosphate ⇌ nicotinamide ribonucleoside + Pi in the cytosol. HMR_8791 (EC 2.4.2.1), encoded by PNP.
- ATP + nicotinamide ribonucleoside → ADP + H+ + nicotinamide D-ribonucleotide in the cytosol. HMR_4265 (EC 2.7.1.22), encoded by NMRK2 or NMRK1.
- H2O + nicotinamide D-ribonucleotide → nicotinamide ribonucleoside + Pi in the cytosol. HMR_4264 (EC 3.1.3.5), encoded by ACP3 or NT5C2 or NT5C1A or NT5C3A or NT5C or NT5E or NT5C3B or NT5C1B or NT5M or NT5C1B-RDH14.
- ATP + H+ + nicotinamide D-ribonucleotide → NAD+ + PPi in the cytosol. Nicotinamide-Nucleotide Adenylyltransferase (EC 2.7.4.6), encoded by NMNAT2 or NMNAT3.
- 2 H+ + PRPP + quinolinate → CO2 + nicotinate ribonucleotide + PPi in the cytosol. HMR_4251 (EC 2.4.2.19), encoded by QPRT. PMID 17868694.
- H2O + nicotinate ribonucleotide → nicotinate D-ribonucleoside + Pi in the cytosol. HMR_4252 (EC 3.1.3.5), encoded by ACP3 or NT5C2 or NT5C1A or NT5C3A or NT5C or NT5E or NT5C3B or RBAK or NT5C1B or NT5M or NT5C1B-RDH14. PMID 11690631, 17405878, 6284244, 7999131.
- ATP + nicotinate D-ribonucleoside → ADP + H+ + nicotinate ribonucleotide in the cytosol. HMR_4253, encoded by NMRK2 or NMRK1.
- H+ + nicotinate + PRPP ⇌ nicotinate ribonucleotide + PPi in the cytosol. HMR_4254 (EC 2.4.2.11), encoded by NAPRT or ENSG00000278488. PMID 17604275.
- ATP + H+ + nicotinate ribonucleotide ⇌ deamido-NAD + PPi in the cytosol. HMR_4257 (EC 2.7.7.1, 2.7.7.18), encoded by NMNAT2 or NMNAT3 or NMNAT1.
- deamido-NAD + H2O → AMP + 2 H+ + nicotinate ribonucleotide in the cytosol. HMR_4255 (EC 3.6.1.22, 3.6.1.9), encoded by NUDT12 or ENPP3 or ENPP1. PMID 11579996, 11946484.
- ATP + deamido-NAD + glutamine + H2O → AMP + glutamate + H+ + NAD+ + PPi in the cytosol. HMR_4260 (EC 6.3.5.1), encoded by NADSYN1. PMID 11947665, 12547821, 2107886.
- ATP + deamido-NAD + NH3 → AMP + NAD+ + PPi in the cytosol. HMR_4261 (EC 6.3.5.1), encoded by NADSYN1.
- nicotinate D-ribonucleoside + Pi → H+ + nicotinate + ribose-1-phosphate in the cytosol. HMR_4662 (EC 2.4.2.1), encoded by PNP. PMID 2301, 37803.
- ATP + H+ + nicotinamide D-ribonucleotide → NAD+ + PPi in the mitochondria. HMR_4267 (EC 2.7.7.1), encoded by NMNAT2 or NMNAT3 or NMNAT1.
- ATP + NAD+ → ADP + H+ + NADP+ in the cytosol. HMR_4269 (EC 2.7.1.23), encoded by NADK or NADK2. PMID 11594753.
- H2O + NADP+ → NAD+ + Pi in the cytosol. HMR_4270 (EC 3.1.3.2), encoded by ACP3 or ACP5 or ACP4 or ACP1 or PXYLP1 or ACP6 or ACP7.
- ATP + H+ + nicotinate ribonucleotide ⇌ deamido-NAD + PPi in the nucleus. HMR_4276 (EC 2.7.7.1), encoded by NMNAT1.
- ATP + deamido-NAD + NH3 → AMP + NAD+ + PPi in the nucleus. HMR_4278 (EC 6.3.5.1), encoded by NADSYN1.
- H2O + NAD+ → ADP-ribose + H+ + nicotinamide in the extracellular. HMR_7142 (EC 3.2.2.5), encoded by CD38 or BST1.
- H2O + NAD+ → ADP-ribose + H+ + nicotinamide in the cytosol. HMR_7143 (EC 3.2.2.5), encoded by CD38 or BST1.
- [protein]-L-arginine + NAD+ → [protein]-omega-N-(ADP-D-ribosyl)-L-arginine + H+ + nicotinamide in the cytosol. HMR_7623 (EC 2.4.2.31), encoded by SIRT6 or ART4 or ART1 or ART3 or ART5.
- [protein]-L-arginine + H2O + NAD+ → N(omega)-(ADP-D-ribosyl)-L-arginine + nicotinamide in the cytosol. HMR_7625 (EC 2.4.2.31), encoded by SIRT6 or ART4 or ART1 or ART3 or ART5.
- H2O + NADP+ → ADP-ribose-2-phosphate + H+ + nicotinamide in the cytosol. HMR_7627 (EC 3.2.2.5), encoded by CD38 or BST1.
- H2O + NADP+ → ADP-ribose-2-phosphate + H+ + nicotinamide in the extracellular. HMR_8788 (EC 3.2.2.5), encoded by CD38 or BST1.
- ATP + H+ + nicotinamide D-ribonucleotide → NAD+ + PPi in the nucleus. HMR_8790 (EC 2.7.7.1), encoded by NMNAT1.